Achromobacter xylosoxidans GCA_001813885.1 (cristalzucsd/Achromobacter_xylosoxidans): Membrane Lipid Metabolism
Organism: Achromobacter xylosoxidans
43 reactions and 43 genes.
The model file names no subsystems; reactions are grouped by the subsystem or pathway that their identifiers have in BiGG, VMH, KEGG or MetaCyc, so a group may be only a fragment of its pathway.

- Stearoyl-CoA (n-C18:0CoA) + Flavin adenine dinucleotide oxidized <-> Flavin adenine dinucleotide reduced + Trans-Octadec-2-enoyl-CoA in the cytoplasm. Acyl-CoA dehydrogenase (octadecanoyl-CoA), encoded by G_OFQ52325__46__1 [OFQ52325.1].
- (S)-3-Hydroxyoctadecanoyl-CoA <-> Trans-Octadec-2-enoyl-CoA + H2O in the cytoplasm. 3-hydroxyacyl-CoA dehydratase (3-hydroxyoctadecanoyl-CoA) (EC 4.2.1.134, 4.2.1.17), encoded by G_OFQ50917__46__1 [OFQ50917.1] or G_OFQ50916__46__1 [OFQ50916.1] or G_OFQ52643__46__1 [OFQ52643.1] or G_OFQ38855__46__1 [OFQ38855.1] or G_OFQ42058__46__1 [OFQ42058.1] or G_OFQ44955__46__1 [OFQ44955.1] or G_OFQ46350__46__1 [OFQ46350.1] or G_OFQ47972__46__1 [OFQ47972.1] or G_OFQ46651__46__1 [OFQ46651.1] or G_OFQ52327__46__1 [OFQ52327.1] or G_OFQ52268__46__1 [OFQ52268.1] or G_OFQ43667__46__1 [OFQ43667.1].
- Octadecenoyl-CoA (n-C18:1CoA) <-> Trans-Octadec-2-enoyl-CoA in the cytoplasm. 3-cis-2-trans-enoyl-CoA isomerase (EC 5.3.3.8), encoded by G_OFQ52327__46__1 [OFQ52327.1].
- Dodecanoyl-CoA (n-C12:0CoA) + Flavin adenine dinucleotide oxidized <-> Flavin adenine dinucleotide reduced + Trans-Dodec-2-enoyl-CoA in the cytoplasm. Acyl-CoA dehydrogenase (dodecanoyl-CoA) (EC 1.3.99.3, 1.3.99.-, 1.3.3.6, 1.3.8.8, 1.3.8.7), encoded by G_OFQ42060__46__1 [OFQ42060.1] or G_OFQ47970__46__1 [OFQ47970.1] or G_OFQ40134__46__1 [OFQ40134.1].
- (S)-3-Hydroxydodecanoyl-CoA <-> H2O + Trans-Dodec-2-enoyl-CoA in the cytoplasm. 3-hydroxyacyl-CoA dehydratase (3-hydroxydodecanoyl-CoA) (EC 4.2.1.17, 4.2.1.74), encoded by G_OFQ50917__46__1 [OFQ50917.1] or G_OFQ50916__46__1 [OFQ50916.1] or G_OFQ52643__46__1 [OFQ52643.1] or G_OFQ38855__46__1 [OFQ38855.1] or G_OFQ42058__46__1 [OFQ42058.1] or G_OFQ44955__46__1 [OFQ44955.1] or G_OFQ46350__46__1 [OFQ46350.1] or G_OFQ47972__46__1 [OFQ47972.1] or G_OFQ46651__46__1 [OFQ46651.1] or G_OFQ52327__46__1 [OFQ52327.1] or G_OFQ52268__46__1 [OFQ52268.1] or G_OFQ43667__46__1 [OFQ43667.1].
- Octanoyl-CoA (n-C8:0CoA) + Flavin adenine dinucleotide oxidized <-> Flavin adenine dinucleotide reduced + Trans-Oct-2-enoyl-CoA in the cytoplasm. Acyl-CoA dehydrogenase (octanoyl-CoA) (EC 1.3.99.3, 1.3.99.-, 1.3.3.6, 1.3.8.8, 1.3.8.7), encoded by G_OFQ42060__46__1 [OFQ42060.1] or G_OFQ47970__46__1 [OFQ47970.1] or G_OFQ40134__46__1 [OFQ40134.1].
- (S)-3-Hydroxyoctanoyl-CoA <-> H2O + Trans-Oct-2-enoyl-CoA in the cytoplasm. 3-hydroxyacyl-CoA dehydratase (3-hydroxyoctanoyl-CoA) (EC 4.2.1.17, 4.2.1.74), encoded by G_OFQ50917__46__1 [OFQ50917.1] or G_OFQ50916__46__1 [OFQ50916.1] or G_OFQ50916__46__1 [OFQ50916.1] or G_OFQ52643__46__1 [OFQ52643.1] or G_OFQ52643__46__1 [OFQ52643.1] or G_OFQ52643__46__1 [OFQ52643.1] or G_OFQ44955__46__1 [OFQ44955.1] or G_OFQ44955__46__1 [OFQ44955.1] or G_OFQ47972__46__1 [OFQ47972.1] or G_OFQ52327__46__1 [OFQ52327.1] or G_OFQ52329__46__1 [OFQ52329.1] or G_OFQ52268__46__1 [OFQ52268.1] or G_OFQ43667__46__1 [OFQ43667.1].
- Hexanoyl-CoA (n-C6:0CoA) + Flavin adenine dinucleotide oxidized <-> Flavin adenine dinucleotide reduced + Trans-Hex-2-enoyl-CoA in the cytoplasm. Acyl-CoA dehydrogenase (hexanoyl-CoA) (EC 1.3.99.3), encoded by G_OFQ52325__46__1 [OFQ52325.1].
- (S)-3-Hydroxyhexanoyl-CoA <-> Trans-Hex-2-enoyl-CoA + H2O in the cytoplasm. 3-hydroxyacyl-CoA dehydratase (3-hydroxyhexanoyl-CoA) (EC 4.2.1.17, 4.2.1.74), encoded by G_OFQ50917__46__1 [OFQ50917.1] or G_OFQ50916__46__1 [OFQ50916.1] or G_OFQ50916__46__1 [OFQ50916.1] or G_OFQ52643__46__1 [OFQ52643.1] or G_OFQ52643__46__1 [OFQ52643.1] or G_OFQ52643__46__1 [OFQ52643.1] or G_OFQ44955__46__1 [OFQ44955.1] or G_OFQ44955__46__1 [OFQ44955.1] or G_OFQ47972__46__1 [OFQ47972.1] or G_OFQ52327__46__1 [OFQ52327.1] or G_OFQ52329__46__1 [OFQ52329.1] or G_OFQ52268__46__1 [OFQ52268.1] or G_OFQ43667__46__1 [OFQ43667.1].
- Decanoyl-CoA (n-C10:0CoA) + Flavin adenine dinucleotide oxidized <-> Flavin adenine dinucleotide reduced + Trans-Dec-2-enoyl-CoA in the cytoplasm. Acyl-CoA dehydrogenase (decanoyl-CoA) (EC 1.3.99.3), encoded by G_OFQ52325__46__1 [OFQ52325.1].
- (S)-3-Hydroxydecanoyl-CoA <-> Trans-Dec-2-enoyl-CoA + H2O in the cytoplasm. 3-hydroxyacyl-CoA dehydratase (3-hydroxydecanoyl-CoA) (EC 4.2.1.17, 4.2.1.74), no gene assigned.
- Tetradecanoyl-CoA (n-C14:0CoA) + Flavin adenine dinucleotide oxidized <-> Flavin adenine dinucleotide reduced + Trans-Tetradec-2-enoyl-CoA in the cytoplasm. Acyl-CoA dehydrogenase (tetradecanoyl-CoA) (EC 1.3.99.3, 1.3.8.9, 1.3.99.-, 1.3.3.6, 1.3.8.8, 1.3.8.7), encoded by G_OFQ42060__46__1 [OFQ42060.1] or G_OFQ47970__46__1 [OFQ47970.1] or G_OFQ40134__46__1 [OFQ40134.1].
- (S)-3-Hydroxytetradecanoyl-CoA <-> H2O + Trans-Tetradec-2-enoyl-CoA in the cytoplasm. 3-hydroxyacyl-CoA dehydratase (3-hydroxytetradecanoyl-CoA) (EC 4.2.1.17, 4.2.1.74), no gene assigned.
- Tetradecenoyl-CoA (n-C14:1CoA) <-> Trans-Tetradec-2-enoyl-CoA in the cytoplasm. 3-cis-2-trans-enoyl-CoA isomerase (EC 5.3.3.8), encoded by G_OFQ52327__46__1 [OFQ52327.1].
- H+ + 3-Oxooctadecanoyl-CoA + Nicotinamide adenine dinucleotide - reduced <-> (S)-3-Hydroxyoctadecanoyl-CoA + Nicotinamide adenine dinucleotide in the cytoplasm. 3-hydroxyacyl-CoA dehydrogenase (3-oxooctadecanoyl-CoA), peroxisomal (EC 1.1.1.35), encoded by G_OFQ51004__46__1 [OFQ51004.1] or G_OFQ45130__46__1 [OFQ45130.1] or G_OFQ52329__46__1 [OFQ52329.1] or G_OFQ40147__46__1 [OFQ40147.1].
- 3-Oxooctadecanoyl-CoA + Coenzyme A <-> Acetyl-CoA + Palmitoyl-CoA (n-C16:0CoA) in the cytoplasm. Acetyl-CoA acyltransferase (hexadecanoyl-CoA), (r), encoded by G_OFQ52326__46__1 [OFQ52326.1] or G_OFQ49708__46__1 [OFQ49708.1].
- Acetyl-CoA + ATP + Bicarbonate -> H+ + ADP + Phosphate + Malonyl CoA in the cytoplasm. Acetyl-CoA carboxylase (EC 6.4.1.2), encoded by (G_OFQ48471__46__1 [OFQ48471.1] and G_OFQ51908__46__1 [OFQ51908.1]) or G_OFQ44388__46__1 [OFQ44388.1] or G_OFQ40790__46__1 [OFQ40790.1].
- Malonyl CoA + Acyl carrier protein <-> Malonyl-[acyl-carrier protein] + Coenzyme A in the cytoplasm. Malonyl-CoA-ACP transacylase (EC 2.3.1.85, 2.3.1.86, 2.3.1.0, 2.3.1.39, 2.3.1.-), encoded by G_OFQ48457__46__1 [OFQ48457.1].
- H+ + Acetyl-ACP + Malonyl-[acyl-carrier protein] -> Acetoacetyl-ACP + CO2 + Acyl carrier protein in the cytoplasm. Beta-ketoacyl-ACP synthase (EC 2.3.1.180, 2.3.1.85, 2.3.1.86, 2.3.1.179, 2.3.1.-, 2.3.1.41), encoded by G_OFQ48454__46__1 [OFQ48454.1].
- Acetyl-CoA + Acyl carrier protein <-> Acetyl-ACP + Coenzyme A in the cytoplasm. Acetyl-CoA ACP transacylase (EC 2.3.1.180, 2.3.1.85, 2.3.1.86, 2.3.1.179, 2.3.1.-, 2.3.1.38, 2.3.1.41), encoded by G_OFQ48454__46__1 [OFQ48454.1] or G_OFQ47430__46__1 [OFQ47430.1] or G_OFQ48458__46__1 [OFQ48458.1] or G_OFQ38489__46__1 [OFQ38489.1].
- H+ + Malonyl-[acyl-carrier protein] -> Acetyl-ACP + CO2 in the cytoplasm. Malonyl-ACP decarboxylase (EC 4.1.1.87), encoded by G_OFQ48454__46__1 [OFQ48454.1].
- H+ + Acetyl-CoA + Malonyl-[acyl-carrier protein] -> Acetoacetyl-ACP + Coenzyme A + CO2 in the cytoplasm. Beta-ketoacyl-ACP synthase (2) (EC 2.3.1.180), encoded by G_OFQ48458__46__1 [OFQ48458.1].
- Acetyl-CoA + Tetradecanoyl-CoA (n-C14:0CoA) <-> 3-Oxohexadecanoyl-CoA + Coenzyme A in the cytoplasm. Acetyl-CoA C-acyltransferase (tetradecanoyl-CoA) (r) (EC 2.3.1.9, 2.3.1.16, 2.3.1.155), encoded by G_OFQ40297__46__1 [OFQ40297.1] or G_OFQ44980__46__1 [OFQ44980.1] or G_OFQ47971__46__1 [OFQ47971.1] or G_OFQ46657__46__1 [OFQ46657.1] or G_OFQ50052__46__1 [OFQ50052.1] or G_OFQ50058__46__1 [OFQ50058.1] or G_OFQ52326__46__1 [OFQ52326.1] or G_OFQ52330__46__1 [OFQ52330.1] or G_OFQ40135__46__1 [OFQ40135.1] or G_OFQ49708__46__1 [OFQ49708.1].
- 3-Oxohexadecanoyl-CoA + H+ + Nicotinamide adenine dinucleotide - reduced <-> Nicotinamide adenine dinucleotide + (S)-3-Hydroxyhexadecanoyl-CoA in the cytoplasm. 3-hydroxyacyl-CoA dehydrogenase (3-oxohexadecanoyl-CoA) (EC 1.1.1.35, 1.1.1.211), encoded by G_OFQ51004__46__1 [OFQ51004.1] or G_OFQ45130__46__1 [OFQ45130.1] or G_OFQ47972__46__1 [OFQ47972.1] or G_OFQ47972__46__1 [OFQ47972.1] or G_OFQ52329__46__1 [OFQ52329.1] or G_OFQ40147__46__1 [OFQ40147.1].
- (S)-3-Hydroxyhexadecanoyl-CoA <-> H2O + Trans-Hexadec-2-enoyl-CoA in the cytoplasm. 3-hydroxyacyl-CoA dehydratase (3-hydroxyhexadecanoyl-CoA) (EC 4.2.1.17, 4.2.1.74), encoded by G_OFQ52327__46__1 [OFQ52327.1].
- Palmitoyl-CoA (n-C16:0CoA) + Flavin adenine dinucleotide oxidized <-> Flavin adenine dinucleotide reduced + Trans-Hexadec-2-enoyl-CoA in the cytoplasm. Acyl-CoA dehydrogenase (hexadecanoyl-CoA) (EC 1.3.99.3, 1.3.8.9, 1.3.99.-, 1.3.3.6, 1.3.8.8, 1.3.8.7), encoded by G_OFQ42060__46__1 [OFQ42060.1] or G_OFQ47970__46__1 [OFQ47970.1] or G_OFQ40134__46__1 [OFQ40134.1].
- Hexadecenoyl-CoA (n-C16:1CoA) <-> Trans-Hexadec-2-enoyl-CoA in the cytoplasm. 3-cis-2-trans-enoyl-CoA isomerase (EC 5.3.3.8), encoded by G_OFQ52327__46__1 [OFQ52327.1].
- Acetyl-CoA + Butanoyl-CoA <-> 3-Oxohexanoyl-CoA + Coenzyme A in the cytoplasm. Acetyl-CoA C-acyltransferase (butanoyl-CoA) (r) (EC 2.3.1.9, 2.3.1.16), encoded by G_OFQ40297__46__1 [OFQ40297.1] or G_OFQ44980__46__1 [OFQ44980.1] or G_OFQ47971__46__1 [OFQ47971.1] or G_OFQ46657__46__1 [OFQ46657.1] or G_OFQ50052__46__1 [OFQ50052.1] or G_OFQ50058__46__1 [OFQ50058.1] or G_OFQ52326__46__1 [OFQ52326.1] or G_OFQ52330__46__1 [OFQ52330.1] or G_OFQ40135__46__1 [OFQ40135.1] or G_OFQ49708__46__1 [OFQ49708.1].
- H+ + 3-Oxohexanoyl-CoA + Nicotinamide adenine dinucleotide - reduced <-> Nicotinamide adenine dinucleotide + (S)-3-Hydroxyhexanoyl-CoA in the cytoplasm. 3-hydroxyacyl-CoA dehydrogenase (3-oxohexanoyl-CoA) (EC 1.1.1.35, 1.1.1.211), encoded by G_OFQ51004__46__1 [OFQ51004.1] or G_OFQ45130__46__1 [OFQ45130.1] or G_OFQ52329__46__1 [OFQ52329.1] or G_OFQ40147__46__1 [OFQ40147.1].
- Acetyl-CoA + Hexanoyl-CoA (n-C6:0CoA) <-> 3-Oxooctanoyl-CoA + Coenzyme A in the cytoplasm. Acetyl-CoA C-acyltransferase (hexanoyl-CoA) (r) (EC 2.3.1.9), encoded by G_OFQ49708__46__1 [OFQ49708.1].
- H+ + 3-Oxooctanoyl-CoA + Nicotinamide adenine dinucleotide - reduced <-> Nicotinamide adenine dinucleotide + (S)-3-Hydroxyoctanoyl-CoA in the cytoplasm. 3-hydroxyacyl-CoA dehydrogenase (3-oxooctanoyl-CoA) (EC 1.1.1.35, 1.1.1.211), encoded by G_OFQ51004__46__1 [OFQ51004.1] or G_OFQ45130__46__1 [OFQ45130.1] or G_OFQ47972__46__1 [OFQ47972.1] or G_OFQ52327__46__1 [OFQ52327.1] or G_OFQ52329__46__1 [OFQ52329.1] or G_OFQ40147__46__1 [OFQ40147.1].
- Acetyl-CoA + Octanoyl-CoA (n-C8:0CoA) <-> 3-Oxodecanoyl-CoA + Coenzyme A in the cytoplasm. Acetyl-CoA C-acyltransferase (octanoyl-CoA) (r) (EC 2.3.1.9, 2.3.1.16), encoded by G_OFQ40297__46__1 [OFQ40297.1] or G_OFQ44980__46__1 [OFQ44980.1] or G_OFQ47971__46__1 [OFQ47971.1] or G_OFQ46657__46__1 [OFQ46657.1] or G_OFQ50052__46__1 [OFQ50052.1] or G_OFQ50058__46__1 [OFQ50058.1] or G_OFQ52326__46__1 [OFQ52326.1] or G_OFQ52330__46__1 [OFQ52330.1] or G_OFQ40135__46__1 [OFQ40135.1] or G_OFQ49708__46__1 [OFQ49708.1].
- H+ + 3-Oxodecanoyl-CoA + Nicotinamide adenine dinucleotide - reduced <-> Nicotinamide adenine dinucleotide + (S)-3-Hydroxydecanoyl-CoA in the cytoplasm. 3-hydroxyacyl-CoA dehydrogenase (3-oxodecanoyl-CoA) (EC 1.1.1.35, 1.1.1.211), encoded by G_OFQ51004__46__1 [OFQ51004.1] or G_OFQ45130__46__1 [OFQ45130.1] or G_OFQ47972__46__1 [OFQ47972.1] or G_OFQ47972__46__1 [OFQ47972.1] or G_OFQ52329__46__1 [OFQ52329.1] or G_OFQ40147__46__1 [OFQ40147.1].
- Acetyl-CoA + Decanoyl-CoA (n-C10:0CoA) <-> 3-Oxododecanoyl-CoA + Coenzyme A in the cytoplasm. Acetyl-CoA C-acyltransferase (decanoyl-CoA) (r) (EC 2.3.1.9), encoded by G_OFQ49708__46__1 [OFQ49708.1].
- H+ + 3-Oxododecanoyl-CoA + Nicotinamide adenine dinucleotide - reduced <-> Nicotinamide adenine dinucleotide + (S)-3-Hydroxydodecanoyl-CoA in the cytoplasm. 3-hydroxyacyl-CoA dehydrogenase (3-oxododecanoyl-CoA) (EC 1.1.1.35, 1.1.1.211), encoded by G_OFQ51004__46__1 [OFQ51004.1] or G_OFQ45130__46__1 [OFQ45130.1] or G_OFQ47972__46__1 [OFQ47972.1] or G_OFQ47972__46__1 [OFQ47972.1] or G_OFQ52329__46__1 [OFQ52329.1] or G_OFQ40147__46__1 [OFQ40147.1].
- Acetyl-CoA + Dodecanoyl-CoA (n-C12:0CoA) <-> 3-Oxotetradecanoyl-CoA + Coenzyme A in the cytoplasm. Acetyl-CoA C-acyltransferase (dodecanoyl-CoA) (r) (EC 2.3.1.9, 2.3.1.16), encoded by G_OFQ40297__46__1 [OFQ40297.1] or G_OFQ44980__46__1 [OFQ44980.1] or G_OFQ47971__46__1 [OFQ47971.1] or G_OFQ46657__46__1 [OFQ46657.1] or G_OFQ50052__46__1 [OFQ50052.1] or G_OFQ50058__46__1 [OFQ50058.1] or G_OFQ52326__46__1 [OFQ52326.1] or G_OFQ52330__46__1 [OFQ52330.1] or G_OFQ40135__46__1 [OFQ40135.1] or G_OFQ49708__46__1 [OFQ49708.1].
- H+ + 3-Oxotetradecanoyl-CoA + Nicotinamide adenine dinucleotide - reduced <-> Nicotinamide adenine dinucleotide + (S)-3-Hydroxytetradecanoyl-CoA in the cytoplasm. 3-hydroxyacyl-CoA dehydrogenase (3-oxotetradecanoyl-CoA) (EC 1.1.1.35, 1.1.1.211), encoded by G_OFQ51004__46__1 [OFQ51004.1] or G_OFQ45130__46__1 [OFQ45130.1] or G_OFQ47972__46__1 [OFQ47972.1] or G_OFQ47972__46__1 [OFQ47972.1] or G_OFQ52329__46__1 [OFQ52329.1] or G_OFQ40147__46__1 [OFQ40147.1].
- 2 Acetyl-CoA <-> Acetoacetyl-CoA + Coenzyme A in the cytoplasm. Acetyl-CoA C-acetyltransferase (EC 2.3.1.9), encoded by G_OFQ49708__46__1 [OFQ49708.1].
- H+ + Acetoacetyl-CoA + Nicotinamide adenine dinucleotide - reduced <-> (S)-3-Hydroxybutanoyl-CoA + Nicotinamide adenine dinucleotide in the cytoplasm. 3-hydroxyacyl-CoA dehydrogenase (acetoacetyl-CoA) (EC 1.1.1.35), encoded by G_OFQ51004__46__1 [OFQ51004.1] or G_OFQ45130__46__1 [OFQ45130.1] or G_OFQ52329__46__1 [OFQ52329.1] or G_OFQ40147__46__1 [OFQ40147.1] or G_OFQ47972__46__1 [OFQ47972.1] or G_OFQ49631__46__1 [OFQ49631.1] or G_OFQ52327__46__1 [OFQ52327.1].
- (S)-3-Hydroxybutanoyl-CoA <-> H2O + Crotonoyl-CoA in the cytoplasm. 3-hydroxyacyl-CoA dehydratase (3-hydroxybutanoyl-CoA) (EC 4.2.1.150, 4.2.1.17, 4.2.1.55), encoded by G_OFQ50917__46__1 [OFQ50917.1] or G_OFQ50916__46__1 [OFQ50916.1] or G_OFQ50916__46__1 [OFQ50916.1] or G_OFQ52643__46__1 [OFQ52643.1] or G_OFQ52643__46__1 [OFQ52643.1] or G_OFQ52643__46__1 [OFQ52643.1] or G_OFQ44955__46__1 [OFQ44955.1] or G_OFQ44955__46__1 [OFQ44955.1] or G_OFQ47972__46__1 [OFQ47972.1] or G_OFQ52327__46__1 [OFQ52327.1] or G_OFQ52329__46__1 [OFQ52329.1] or G_OFQ52268__46__1 [OFQ52268.1] or G_OFQ43667__46__1 [OFQ43667.1].
- Flavin adenine dinucleotide reduced + Crotonoyl-CoA -> Butanoyl-CoA + Flavin adenine dinucleotide oxidized in the cytoplasm. Acyl-CoA dehydrogenase (butanoyl-CoA), encoded by G_OFQ45797__46__1 [OFQ45797.1].
- Butanoyl-CoA + Flavin adenine dinucleotide oxidized -> Flavin adenine dinucleotide reduced + Crotonoyl-CoA in the cytoplasm. Acyl-CoA dehydrogenase (butanoyl-CoA) (EC 1.3.99.3, 1.3.8.1, 1.3.99.-, 1.3.3.6, 1.3.8.7), encoded by G_OFQ45797__46__1 [OFQ45797.1] or G_OFQ40133__46__1 [OFQ40133.1].
- Acetyl-CoA + Oxalate <-> Acetate + Oxalyl-CoA in the cytoplasm. Acetyl-CoA:oxalate CoA-transferase, encoded by G_OFQ51005__46__1 [OFQ51005.1].